Arginine biosynthesis - Enterobacter hormaechei CAV1176
KEGG pathway ehm00220
Organism: Enterobacter hormaechei CAV1176 (Prokaryotes > Bacteria > Enterobacteria > Enterobacter)
The steps and any description are KEGG's general ones. This genome's genes are matched to them by orthology.
Class: Metabolism > Amino acid metabolism

## Ornithine biosynthesis, glutamate => ornithine (module M00028, complete in this genome)
(1) L-Glutamate => N-Acetyl-L-glutamate. Acetyl-CoA + L-Glutamate <=> CoA + N-Acetyl-L-glutamate (R00259, EC 2.3.1.1). Catalysed by amino-acid N-acetyltransferase: AB284_07695.
(2) N-Acetyl-L-glutamate => N-Acetyl-L-glutamate 5-phosphate. ATP + N-Acetyl-L-glutamate <=> ADP + N-Acetyl-L-glutamate 5-phosphate (R02649, EC 2.7.2.8). Catalysed by acetylglutamate kinase: AB284_04895.
(3) N-Acetyl-L-glutamate 5-phosphate => N-Acetyl-L-glutamate 5-semialdehyde. N-Acetyl-L-glutamate 5-semialdehyde + Orthophosphate + NADP+ <=> N-Acetyl-L-glutamate 5-phosphate + NADPH + H+ (R03443, EC 1.2.1.38). Catalysed by N-acetyl-gamma-glutamyl-phosphate reductase: AB284_04890.
(4) N-Acetyl-L-glutamate 5-semialdehyde => N-Acetylornithine. N-Acetylornithine + 2-Oxoglutarate <=> N-Acetyl-L-glutamate 5-semialdehyde + L-Glutamate (R02283, EC 2.6.1.11). Catalysed by acetylornithine/N-succinyldiaminopimelate aminotransferase: argD (AB284_03985).
(5) N-Acetylornithine => L-Ornithine. N-Acetylornithine + H2O <=> Acetate + L-Ornithine (R00669, EC 3.5.1.16). Catalysed by acetylornithine deacetylase: AB284_04885.

## Arginine biosynthesis, ornithine => arginine (module M00844, complete in this genome)
(1) Carbamoyl phosphate + L-Ornithine => L-Citrulline. Carbamoyl phosphate + L-Ornithine <=> Orthophosphate + L-Citrulline (R01398, EC 2.1.3.3). Catalysed by ornithine carbamoyltransferase: AB284_22460, AB284_22515.
(2) L-Citrulline + L-Aspartate => N-(L-Arginino)succinate. ATP + L-Citrulline + L-Aspartate <=> AMP + Diphosphate + N-(L-Arginino)succinate (R01954, EC 6.3.4.5). Catalysed by argininosuccinate synthase: AB284_05475.
(3) N-(L-Arginino)succinate => L-Arginine + Fumarate. N-(L-Arginino)succinate <=> Fumarate + L-Arginine (R01086, EC 4.3.2.1). Catalysed by argininosuccinate lyase: AB284_04900.

## Ornithine-ammonia cycle (module M00978, partly present)
(1) Ammonia => L-Glutamine. ATP + L-Glutamate + Ammonia <=> ADP + Orthophosphate + L-Glutamine (R00253, EC 6.3.1.2). Catalysed by glutamine synthetase: glnA (AB284_04460).
(2) L-Glutamine => Carbamoyl phosphate. 2 ATP + L-Glutamine + HCO3- + H2O <=> 2 ADP + Orthophosphate + L-Glutamate + Carbamoyl phosphate (R00575, EC 6.3.5.5). Catalysed by carbamoyl-phosphate synthase large subunit: carB (AB284_21525); carbamoyl-phosphate synthase small subunit: AB284_21530.
(3) Carbamoyl phosphate => L-Citrulline. Reaction R01398 (AB284_22460, AB284_22515), as in step 1 of module M00844.
(4) L-Citrulline => N-(L-Arginino)succinate. Reaction R01954 (AB284_05475), as in step 2 of module M00844.
(5) N-(L-Arginino)succinate => L-Arginine. Reaction R01086 (AB284_04900), as in step 3 of module M00844.
(6) L-Arginine => CO2 + Ammonia. Reaction R13308. No gene is listed for this step.

## Further reactions
* N-Acetyl-L-citrulline => L-Citrulline. N-Acetyl-L-citrulline + H2O <=> Acetate + L-Citrulline (R09107, EC 3.5.1.16). Catalysed by acetylornithine deacetylase: AB284_04885.
* Ammonia <=> Carbamoyl phosphate. ATP + Ammonia + HCO3- <=> ADP + Carbamoyl phosphate + H2O (R00150, EC 2.7.2.2). Catalysed by carbamate kinase: AB284_08400, AB284_22510.
* L-Glutamate <=> Ammonia. L-Glutamate + NADP+ + H2O <=> 2-Oxoglutarate + Ammonia + NADPH + H+ (R00248, EC 1.4.1.4). Catalysed by glutamate dehydrogenase (NADP+): AB284_16080.
* L-Arginine <=> L-Citrulline. L-Arginine + H2O <=> L-Citrulline + Ammonia (R00552, EC 3.5.3.6). Catalysed by arginine deiminase: AB284_22505.
* L-Glutamine => Ammonia. L-Glutamine + H2O <=> L-Glutamate + Ammonia (R00256, EC 3.5.1.2, 6.3.5.5). Catalysed by glutaminase: AB284_14260; carbamoyl-phosphate synthase large subunit: carB; carbamoyl-phosphate synthase small subunit: AB284_21530.
* Urea => Ammonia + HCO3-. Urea + 2 H2O <=> HCO3- + 2 Ammonia (R13420, EC 3.5.1.5). Catalysed by urease subunit alpha: ureC (AB284_06185); urease subunit beta: ureB (AB284_06190); urease subunit gamma: ureA (AB284_06195).
* 2-Oxoglutarate => L-Glutamate. L-Alanine + 2-Oxoglutarate <=> Pyruvate + L-Glutamate (R00258, EC 2.6.1.2). Catalysed by alanine-synthesizing transaminase: AB284_10055.
* 2-Oxoglutarate => L-Glutamate. L-Aspartate + 2-Oxoglutarate <=> Oxaloacetate + L-Glutamate (R00355, EC 2.6.1.1). Catalysed by aspartate aminotransferase: AB284_17395.

## Modules complete in this genome
* Ornithine biosynthesis, glutamate => ornithine (M00028)
* Arginine biosynthesis, ornithine => arginine (M00844)
